AGORA2 Propionibacterium avidum 44067: Drug metabolism
Organism: Propionibacterium avidum 44067
168 reactions and 2 genes.
Reactions are grouped by the subsystem they have in other AGORA2 strains.

1. 1-hydroxy S-ibuprofen beta-glucuronidase
   1-hydroxy S-ibuprofen-glucuronide + H2O -> 1-hydroxy S-ibuprofen + D-glucuronate + H+  (cytoplasm)
   Genes: 1170318.3.2180_56.peg

2. 1-OH-midazolam-glucuronide beta-glucuronidase
   1-OH-midazolam-glucuronide + H2O -> 1-OH-midazolam + D-glucuronate  (cytoplasm)
   Genes: 1170318.3.2180_56.peg

3. 2-hydroxy-atorvastatin-acyl-glucuronide beta-glucuronidase
   2-hydroxy-atorvastatin-acyl-glucuronide + H2O -> 2-hydroxy-atorvastatin-acid / ortho-hydroxy-atorvastatin acid + D-glucuronate + H+  (cytoplasm)
   Genes: 1170318.3.2180_56.peg

4. 2-hydroxy-atorvastatin-lactone-glucuronide beta-glucuronidase
   2-hydroxy-atorvastatin-lactone-glucuronide + H2O -> 2-hydroxy-atorvastatin-lactone / ortho-hydroxy-atorvastatin lactone + D-glucuronate  (cytoplasm)
   Genes: 1170318.3.2180_56.peg

5. 2-hydroxy-S-ibuprofen beta-glucuronidase
   2-hydroxy S-ibuprofen-glucuronide + H2O -> 2-hydroxy-S-ibuprofen + D-glucuronate + H+  (cytoplasm)
   Genes: 1170318.3.2180_56.peg

6. 2-Hydroxy Carbamazepine Glucuronide beta-glucuronidase
   2-Hydroxy Carbamazepine Glucuronide + H2O -> 2-Hydroxycarbamazepine + D-glucuronate  (cytoplasm)
   Genes: 1170318.3.2180_56.peg

7. 2-Hydroxymetronidazole Glucuronide beta-glucuronidase
   2-Hydroxymetronidazole Glucuronide + H2O -> 2-Hydroxymetronidazole + D-glucuronate  (cytoplasm)
   Genes: 1170318.3.2180_56.peg

8. 3-hydroxy S-ibuprofen beta-glucuronidase
   3-hydroxy S-ibuprofen-glucuronide + H2O -> 3-hydroxy S-ibuprofen + D-glucuronate + H+  (cytoplasm)
   Genes: 1170318.3.2180_56.peg

9. 3-Hydroxy Carbamazepine Glucuronide beta-glucuronidase
   3-Hydroxy Carbamazepine Glucuronide + H2O -> 3-Hydroxycarbamazepine + D-glucuronate  (cytoplasm)
   Genes: 1170318.3.2180_56.peg

10. 3-Hydroxydesloratadine Glucuronide beta-glucuronidase
   3-Hydroxydesloratadine Glucuronide + H2O -> 3-Hydroxydesloratadine + D-glucuronate  (cytoplasm)
   Genes: 1170318.3.2180_56.peg

11. 3-Hydroxy N-Desethylamiodarone Glucuronide (3-Hydroxy_MDEA_Glc) (M15) beta-glucuronidase
   3-Hydroxy N-Desethylamiodarone Glucuronide (3-Hydroxy_MDEA_Glc) (M15) + H2O -> 3-Hydroxy N-Desethylamiodarone (3-Hydroxy_MDEA) (M8) + D-glucuronate  (cytoplasm)
   Genes: 1170318.3.2180_56.peg

12. 3-Hydroxymorphinan O-Glucuronide beta-glucuronidase
   3-Hydroxymorphinan O-Glucuronide + H2O -> 3-Hydroxymorphinan + D-glucuronate  (cytoplasm)
   Genes: 1170318.3.2180_56.peg

13. 4-Dehydroxytempol 1-O-Glucuronide beta-glucuronidase
   4-Dehydroxytempol 1-O-Glucuronide + H2O -> 4-Dehydroxytempol + D-glucuronate + H+  (cytoplasm)
   Genes: 1170318.3.2180_56.peg

14. 4-OH-midazolam-glucuronide beta-glucuronidase
   4-OH-midazolam-glucuronide + H2O -> 4-OH-midazolam + D-glucuronate  (cytoplasm)
   Genes: 1170318.3.2180_56.peg

15. 4-Hydroxydiclofenac Glucuronide beta-glucuronidase
   4-Hydroxydiclofenac Glucuronide + H2O -> 4-Hydroxydiclofenac + D-glucuronate + H+  (cytoplasm)
   Genes: 1170318.3.2180_56.peg

16. 4-Hydroxybenzyl Ketoprofen Glucuronide beta-glucuronidase
   4-Hydroxybenzyl Ketoprofen Glucuronide + H2O -> 4-Hydroxybenzyl Ketoprofen + D-glucuronate + H+  (cytoplasm)
   Genes: 1170318.3.2180_56.peg

17. 4-Hydroxy Levamisole Glucuronide beta-glucuronidase
   4-Hydroxy Levamisole Glucuronide + H2O -> 4-Hydroxy Levamisole (M1) + D-glucuronate  (cytoplasm)
   Genes: 1170318.3.2180_56.peg

18. 4-Hydroxymethamphetamine Glucuronide beta-glucuronidase
   4-Hydroxymethamphetamine Glucuronide + H2O -> 4-Hydroxymethamphetamine + D-glucuronate + H+  (cytoplasm)
   Genes: 1170318.3.2180_56.peg

19. 4-Hydroxypropranolol Glucuronide beta-glucuronidase
   4-Hydroxypropranolol Glucuronide + H2O -> 4-Hydroxypropanolol + D-glucuronate  (cytoplasm)
   Genes: 1170318.3.2180_56.peg

20. 4-Hydroxy Triazolam Glucuronide beta-glucuronidase
   4-Hydroxy Triazolam Glucuronide + H2O -> 4-Hydroxytriazolam + D-glucuronate  (cytoplasm)
   Genes: 1170318.3.2180_56.peg

21. 4-Hydroxyvoriconazole Glucuronide beta-glucuronidase
   4-Hydroxyvoriconazole Glucuronide + H2O -> 4-Hydroxyvoriconazole + D-glucuronate + H+  (cytoplasm)
   Genes: 1170318.3.2180_56.peg

22. 5-hydroxy-fluvastatin-glucuronide beta-glucuronidase
   5-hydroxy-fluvastatin-glucuronide + H2O -> 5-hydroxy-fluvastatin + D-glucuronate  (cytoplasm)
   Genes: 1170318.3.2180_56.peg

23. 5-Hydroxy-Sulfapyridine-O-Glucuronide beta-glucuronidase
   5-Hydroxy-Sulfapyridine-O-Glucuronide + H2O -> 5-Hydroxy-Sulfapyridine + D-glucuronate + H+  (cytoplasm)
   Genes: 1170318.3.2180_56.peg

24. 6-beta-OH-gliclazide-glucuronide beta-glucuronidase
   6-beta-OH-gliclazide-glucuronide + H2O -> 6-beta-OH-gliclazide + D-glucuronate  (cytoplasm)
   Genes: 1170318.3.2180_56.peg

25. 6-hydroxy-fluvastatin-glucuronide beta-glucuronidase
   6-hydroxy-fluvastatin-glucuronide + H2O -> 6-hydroxy-fluvastatin + D-glucuronate  (cytoplasm)
   Genes: 1170318.3.2180_56.peg

26. 7-beta-OH-gliclazide beta-glucuronidase
   7-beta-OH-gliclazide-glucuronide + H2O -> 7-beta-OH-gliclazide + D-glucuronate  (cytoplasm)
   Genes: 1170318.3.2180_56.peg

27. 7-hydroxy-Efavirenz Glucuronide beta-glucuronidase
   7-hydroxy-Efavirenz Glucuronide + H2O -> 7-hydroxy-Efavirenz + D-glucuronate + H+  (cytoplasm)
   Genes: 1170318.3.2180_56.peg

28. 8 14-Dihydroxyefavirenz Glucuronide beta-glucuronidase
   8,14-Dihydroxyefavirenz Glucuronide + H2O -> 8,14-Dihydroxyefavirenz + D-glucuronate + H+  (cytoplasm)
   Genes: 1170318.3.2180_56.peg

29. 8-hydroxy-Efavirenz Glucuronide beta-glucuronidase
   8-hydroxy-Efavirenz Glucuronide + H2O -> 8-hydroxy-Efavirenz + D-glucuronate + H+  (cytoplasm)
   Genes: 1170318.3.2180_56.peg

30. Acetaminophen glucuronide beta-glucuronidase
   Acetaminophen glucuronide + H2O -> acetaminophen/ paracetamol + D-glucuronate  (cytoplasm)
   Genes: 1170318.3.2180_56.peg

31. Acetaminophen Glucuronide beta-glucuronidase
   Acetaminophen Glucuronide + H2O -> acetaminophen/ paracetamol + D-glucuronate  (cytoplasm)
   Genes: 1170318.3.2180_56.peg

32. Acetyl 4-Aminobenzoylglycine Glucuronide beta-glucuronidase
   Acetyl 4-Aminobenzoylglycine Glucuronide + H2O -> Acetyl 4-Aminobenzoylglycine + D-glucuronate  (cytoplasm)
   Genes: 1170318.3.2180_56.peg

33. 4-Hydroxyalprazolam Glucuronide beta-glucuronidase
   4-Hydroxyalprazolam Glucuronide + H2O -> 4-Hydroxyalprazolam + D-glucuronate  (cytoplasm)
   Genes: 1170318.3.2180_56.peg

34. Alpha-Hydroxyalprazolam Glucuronide beta-glucuronidase
   Alpha-Hydroxyalprazolam Glucuronide + H2O -> Alpha-Hydroxyalprazolam + D-glucuronate  (cytoplasm)
   Genes: 1170318.3.2180_56.peg

35. Desmethylalfentanil Glucuronide (AM14 Glucuronide) beta-glucuronidase
   Desmethylalfentanil Glucuronide (AM14 Glucuronide) + H2O -> Desmethylalfentanil (AM14) + D-glucuronate + H+  (cytoplasm)
   Genes: 1170318.3.2180_56.peg

36. AM1c-glucuronide (cyclosporine) beta-glucuronidase
   AM1c-glucuronide (cyclosporine) + H2O -> AM1c (cyclosporine) + D-glucuronate  (cytoplasm)
   Genes: 1170318.3.2180_56.peg

37. N-(4-Hydroxyphenyl)Propanamide Glucuronide (AM5 Glucuronide) beta-glucuronidase
   N-(4-Hydroxyphenyl)Propanamide Glucuronide (AM5 Glucuronide) + H2O -> N-(4-Hydroxyphenyl)Propanamide (AM5) + D-glucuronate + H+  (cytoplasm)
   Genes: 1170318.3.2180_56.peg

38. Desmethylnoralfentanil Glucuronide (AM6 Glucuronide) beta-glucuronidase
   Desmethylnoralfentanil Glucuronide (AM6 Glucuronide) + H2O -> Desmethylnoralfentanil (AM6) + D-glucuronate + H+  (cytoplasm)
   Genes: 1170318.3.2180_56.peg

39. Carboxylamiodarone Glucuronide (M19) beta-glucuronidase
   Carboxylamiodarone Glucuronide (M19) + H2O -> Carboxylamiodarone (M12) + D-glucuronate + H+  (cytoplasm)
   Genes: 1170318.3.2180_56.peg

40. Amiodarone Glucuronide (M16) beta-glucuronidase
   Amiodarone Glucuronide (M16) + H2O -> Amiodarone + D-glucuronate + H+  (cytoplasm)
   Genes: 1170318.3.2180_56.peg

41. Amantadine M6 Glucuronide beta-glucuronidase
   Amantadine M6 Glucuronide + H2O -> Oxidation Product Of M3 M6 + D-glucuronate  (cytoplasm)
   Genes: 1170318.3.2180_56.peg

42. 4-Aminobenzoylglycine Glucuronide beta-glucuronidase
   4-Aminobenzoylglycine Glucuronide + H2O -> 4-Aminobenzoylglycine + D-glucuronate  (cytoplasm)
   Genes: 1170318.3.2180_56.peg

43. atorvastatin-acyl-glucuronide / G2 beta-glucuronidase
   atorvastatin-acyl-glucuronide / G2 -> atorvastatin-lactone + D-glucuronate  (cytoplasm)
   Genes: 1170318.3.2180_56.peg

44. atorvastatin-ether-glucuronide -G1 beta-glucuronidase
   atorvastatin-ether-glucuronide -G1 + 2 H2O -> atorvastatin-acid + 2 D-glucuronate  (cytoplasm)
   Genes: 1170318.3.2180_56.peg

45. atorvastatin-lactone-ether-glucuronide / G3 beta-glucuronidase
   atorvastatin-lactone-ether-glucuronide / G3 + H2O -> atorvastatin-lactone + D-glucuronate  (cytoplasm)
   Genes: 1170318.3.2180_56.peg

46. Bis-(P-Hydroxy-Phenyl)-Pyridyl-2-Methane Glucuronide beta-glucuronidase
   Bis-(P-Hydroxy-Phenyl)-Pyridyl-2-Methane Glucuronide + H2O -> (Bis-(P-Hydroxyphenyl)-Pyridyl-2-Methane + D-glucuronate + H+  (cytoplasm)
   Genes: 1170318.3.2180_56.peg

47. BILR M10 beta-glucuronidase
   BILR M10 + H2O -> BILR 355 + D-glucuronate + H+  (cytoplasm)
   Genes: 1170318.3.2180_56.peg

48. BILR M12 beta-glucuronidase
   BILR M12 + H2O -> BILR M7 + D-glucuronate + H+  (cytoplasm)
   Genes: 1170318.3.2180_56.peg

49. BILR M15 beta-glucuronidase
   BILR M15 + H2O -> BILR M14 + D-glucuronate + H+  (cytoplasm)
   Genes: 1170318.3.2180_56.peg

50. BILR M16 beta-glucuronidase
   BILR M16 + H2O -> BILR 355 + D-glucuronate + H+  (cytoplasm)
   Genes: 1170318.3.2180_56.peg

51. Bosentan Glucuronide beta-glucuronidase
   Bosentan Glucuronide + H2O -> Bosentan + D-glucuronate + H+  (cytoplasm)
   Genes: 1170318.3.2180_56.peg

52. Benzoic Acid Glucuronide beta-glucuronidase
   Benzoic Acid Glucuronide + H2O -> benzoate + D-glucuronate + H+  (cytoplasm)
   Genes: 1170318.3.2180_56.peg

53. S-carboxy ibuprofen beta-glucuronidase
   S-carboxy ibuprofen glucuronide + H2O -> S-carboxy ibuprofen + D-glucuronate + H+  (cytoplasm)
   Genes: 1170318.3.2180_56.peg

54. Carbamazepine Glucuronide beta-glucuronidase
   Carbamazepine Glucuronide + H2O -> Carbamazepine + D-glucuronate  (cytoplasm)
   Genes: 1170318.3.2180_56.peg

55. CD6168 Glucuronide beta-glucuronidase
   CD6168 Glucuronide + H2O -> CD6168 + D-glucuronate + 2 H+  (cytoplasm)
   Genes: 1170318.3.2180_56.peg

56. Chloramphenicol 3-Glucuronide beta-glucuronidase
   Chloramphenicol 3-Glucuronide + H2O -> Chloramphenicol + D-glucuronate  (cytoplasm)
   Genes: 1170318.3.2180_56.peg

57. Carboxycelecoxib Glucuronide beta-glucuronidase
   Carboxycelecoxib Glucuronide + H2O -> Carboxycelecoxib + D-glucuronate + H+  (cytoplasm)
   Genes: 1170318.3.2180_56.peg

58. Celecoxib Glucuronide beta-glucuronidase
   Celecoxib Glucuronide + H2O -> Celecoxib + D-glucuronate  (cytoplasm)
   Genes: 1170318.3.2180_56.peg

59. Clopidogrel Acyl-Beta-D-Glucuronide beta-glucuronidase
   Clopidogrel Acyl-Beta-D-Glucuronide + H2O -> Clopidogrel Carboxylic Acid + D-glucuronate  (cytoplasm)
   Genes: 1170318.3.2180_56.peg

60. cerivastatin-M1-glucuronide beta-glucuronidase
   cerivastatin-M1-glucuronide + H2O -> cerivastatin-M1 + D-glucuronate  (cytoplasm)
   Genes: 1170318.3.2180_56.peg

61. cerivastatin-M23-glucuronide beta-glucuronidase
   cerivastatin-M23-glucuronide + H2O -> cerivastatin-M23 + D-glucuronate  (cytoplasm)
   Genes: 1170318.3.2180_56.peg

62. Deaminated Amiodarone Glucuronide (M14) beta-glucuronidase
   Deaminated Amiodarone Glucuronide (M14) + H2O -> Deaminated Amiodarone (M5) + D-glucuronate  (cytoplasm)
   Genes: 1170318.3.2180_56.peg

63. Diclofenac Acyl Glucuronide beta-glucuronidase
   Diclofenac Acyl Glucuronide + H2O -> Diclofenac + D-glucuronate + H+  (cytoplasm)
   Genes: 1170318.3.2180_56.peg

64. Di-N-Desethylamiodarone Glucuronide Conjugate (DDEA_Glc) beta-glucuronidase
   Di-N-Desethylamiodarone Glucuronide Conjugate (DDEA_Glc) + H2O -> Di-N-Desethylamiodarone (DDEA) + D-glucuronate  (cytoplasm)
   Genes: 1170318.3.2180_56.peg

65. Desmethylastemozole Glucuronide beta-glucuronidase
   Desmethylastemozole Glucuronide + H2O -> Desmethylastemizole + D-glucuronate  (cytoplasm)
   Genes: 1170318.3.2180_56.peg

66. Cytidine Deaminase (Gemcitabine)
   Gemcitabine + H2O + H+ -> 2,2-Difluorodeoxyuridine + Ammonium  (cytoplasm)
   Genes: 1170318.3.469.peg

67. Digoxin 16-Glucuronide beta-glucuronidase
   Digoxin 16-Glucuronide + H2O -> Digoxin + D-glucuronate + H+  (cytoplasm)
   Genes: 1170318.3.2180_56.peg

68. Deleobuvir Glucuronide beta-glucuronidase
   Deleobuvir Glucuronide + H2O -> Deleobuvir + D-glucuronate + 2 H+  (cytoplasm)
   Genes: 1170318.3.2180_56.peg

69. Donepezil Metabolite M11 beta-glucuronidase
   Donepezil Metabolite M11 + H2O -> 6-O-Desmethyldonepezil + D-glucuronate  (cytoplasm)
   Genes: 1170318.3.2180_56.peg

70. Donepezil Metabolite M12 beta-glucuronidase
   Donepezil Metabolite M12 + H2O -> 5-O-Desmethyl Donepezil + D-glucuronate  (cytoplasm)
   Genes: 1170318.3.2180_56.peg

71. Donepezil Metabolite M13 beta-glucuronidase
   Donepezil Metabolite M13 + H2O -> Donepezil Metabolite M9 + D-glucuronate  (cytoplasm)
   Genes: 1170318.3.2180_56.peg

72. Donepezil Metabolite M14 beta-glucuronidase
   Donepezil Metabolite M14 + H2O -> Donepezil Metabolite M9 + D-glucuronate  (cytoplasm)
   Genes: 1170318.3.2180_56.peg

73. Etravarine Dihydroxylated Glucuronide beta-glucuronidase
   Etravarine Dihydroxylated Glucuronide + H2O -> Etravarine Dihydroxylated (M4, M5, M6) + D-glucuronate + H+  (cytoplasm)
   Genes: 1170318.3.2180_56.peg

74. Dihydroxyvoriconazole Glucuronide beta-glucuronidase
   Dihydroxyvoriconazole Glucuronide + H2O -> Dihydroxyvoriconazole + D-glucuronate + H+  (cytoplasm)
   Genes: 1170318.3.2180_56.peg

75. Dextrorphan O-Glucuronide beta-glucuronidase
   Dextrorphan O-Glucuronide + H2O -> Dextrorphan + D-glucuronate + H+  (cytoplasm)
   Genes: 1170318.3.2180_56.peg

76. Efavirenz Glucuronide beta-glucuronidase
   Efavirenz Glucuronide + H2O -> Efavirenz + D-glucuronate + H+  (cytoplasm)
   Genes: 1170318.3.2180_56.peg

77. Eltrombopag Glucuronide (M2) beta-glucuronidase
   Eltrombopag Glucuronide (M2) + H2O -> Eltrombopag + D-glucuronate + H+  (cytoplasm)
   Genes: 1170318.3.2180_56.peg

78. Eltrombopag M4 (Glucuronide Conjugate) beta-glucuronidase
   Eltrombopag M4 (Glucuronide Conjugate) + H2O -> D-glucuronate + H+ + Sb_Y (Intermediate Of M4)  (cytoplasm)
   Genes: 1170318.3.2180_56.peg

79. Estradiol-17-glucuronide beta-glucuronidase
   17beta-estradiol 3-glucosiduronic acid + H2O -> Estradiol c + D-glucuronate + H+  (cytoplasm)
   Genes: 1170318.3.2180_56.peg

80. Estriol-16-glucuronide beta-glucuronidase
   16-Glucuronide-estriol + H2O -> Estriol c + D-glucuronate + H+  (cytoplasm)
   Genes: 1170318.3.2180_56.peg

81. Estrone-3-glucuronide beta-glucuronidase
   estrone 3-glucosiduronic acid + H2O -> Estrone cytosol + D-glucuronate + H+  (cytoplasm)
   Genes: 1170318.3.2180_56.peg

82. Ezetimibe Glucuronide beta-glucuronidase
   Ezetimibe Glucuronide + H2O -> Ezetimibe + D-glucuronate  (cytoplasm)
   Genes: 1170318.3.2180_56.peg

83. fluvstatin-glucuronide beta-glucuronidase
   fluvstatin-glucuronide + H2O -> fluvastatin + D-glucuronate  (cytoplasm)
   Genes: 1170318.3.2180_56.peg

84. des-isopropyl-dihydro-fluvastatin-tetranor-glucuronide beta-glucuronidase
   des-isopropyl-dihydro-fluvastatin-tetranor-glucuronide + H2O -> des-isopropyl-dihydro-fluvastatin-tetranor + D-glucuronate  (cytoplasm)
   Genes: 1170318.3.2180_56.peg

85. Galantamine Glucuronide beta-glucuronidase
   Galantamine Glucuronide + H2O -> D-glucuronate + Galantamine  (cytoplasm)
   Genes: 1170318.3.2180_56.peg

86. Gemfibrozil 1-O-Beta-Glucuronide beta-glucuronidase
   Gemfibrozil 1-O-Beta-Glucuronide + H2O -> D-glucuronate + Gemfibrozil + H+  (cytoplasm)
   Genes: 1170318.3.2180_56.peg

87. M3 Glucuronide beta-glucuronidase
   M3 Glucuronide + H2O -> D-glucuronate + Gemfibrozil M3 (Benzoic Acid Metabolite) + H+  (cytoplasm)
   Genes: 1170318.3.2180_56.peg

88. M2 Glucuronide beta-glucuronidase
   M2 Glucuronide + H2O -> D-glucuronate + Gemfibrozil M2 (Benzyl Alcohol Metabolite) + H+  (cytoplasm)
   Genes: 1170318.3.2180_56.peg

89. M1 Glucuronide beta-glucuronidase
   M1 Glucuronide + H2O -> D-glucuronate + Gemfibrozil M1 (4-Ring Hydroxylated Metabolite) + H+  (cytoplasm)
   Genes: 1170318.3.2180_56.peg

90. glucuronide-thiomethyl-acetaminophen conjugate beta-glucuronidase
   glucuronide-thiomethyl-acetaminophen conjugate + H2O -> D-glucuronate + thiomethyl-conjugate-acetaminophen  (cytoplasm)
   Genes: 1170318.3.2180_56.peg

91. Hesperetin 3 7-Diglucuronide beta-glucuronidase
   H2O + Hesperetin 3,7-Diglucuronide -> D-glucuronate + Hesperetin 7-O-Glucuronide (Aglycone Of Hesperidin)  (cytoplasm)
   Genes: 1170318.3.2180_56.peg

92. Hesperetin 7-O-Glucuronide (Aglycone Of Hesperidin) beta-glucuronidase
   H2O + Hesperetin 7-O-Glucuronide (Aglycone Of Hesperidin) -> D-glucuronate + Hesperetin  (cytoplasm)
   Genes: 1170318.3.2180_56.peg

93. Hesperetin 3 7-Diglucuronide beta-glucuronidase
   H2O + Hesperetin 3,7-Diglucuronide -> D-glucuronate + Hesperetin 3-O-Glucuronide (Aglycone Of Hesperidin)  (cytoplasm)
   Genes: 1170318.3.2180_56.peg

94. Hesperetin 3-O-Glucuronide (Aglycone Of Hesperidin) beta-glucuronidase
   H2O + Hesperetin 3-O-Glucuronide (Aglycone Of Hesperidin) -> D-glucuronate + Hesperetin  (cytoplasm)
   Genes: 1170318.3.2180_56.peg

95. Hesperetin 3-O-Glucuronide 7-Sulfate beta-glucuronidase
   H2O + Hesperetin 3-O-Glucuronide 7-Sulfate -> D-glucuronate + H+ + Hesperetin 7-O-Sulfate  (cytoplasm)
   Genes: 1170318.3.2180_56.peg

96. Hesperetin 7-O-Glucuronide 3-Sulfate beta-glucuronidase
   H2O + Hesperetin 7-O-Glucuronide 3-Sulfate -> D-glucuronate + H+ + Hesperetin 3-O-Sulfate  (cytoplasm)
   Genes: 1170318.3.2180_56.peg

97. ibuprofen acyl glucuronide beta-glucuronidase
   H2O + ibuprofen acyl glucuronide -> D-glucuronate + H+ + ibuprofen-S  (cytoplasm)
   Genes: 1170318.3.2180_56.peg

98. Indomethacin Glucuronide beta-glucuronidase
   H2O + Indomethacin Glucuronide -> D-glucuronate + H+ + Indomethacin  (cytoplasm)
   Genes: 1170318.3.2180_56.peg

99. Indanyl Glucuronide M1 beta-glucuronidase
   H2O + Indanyl Glucuronide M1 -> D-glucuronate + H+ + Indinavir  (cytoplasm)
   Genes: 1170318.3.2180_56.peg

100. Isosorbide 5-Mononitrate 2-Beta-D-Glucuronide beta-glucuronidase
   H2O + Isosorbide 5-Mononitrate 2-Beta-D-Glucuronide -> D-glucuronate + Isosorbide 5-Mononitrate  (cytoplasm)
   Genes: 1170318.3.2180_56.peg

101. Ketoprofen Glucuronide beta-glucuronidase
   H2O + Ketoprofen Glucuronide -> D-glucuronate + H+ + Ketoprofen (2-(3-Benzoylphenyl)Propionic Acid)  (cytoplasm)
   Genes: 1170318.3.2180_56.peg

102. Losartan-N1-glucuronide beta-glucuronidase
   H2O + Losartan-N1-glucuronide -> D-glucuronate + H+ + Losartan  (cytoplasm)
   Genes: 1170318.3.2180_56.peg

103. Losartan-M4 (glucuronide derivative) beta-glucuronidase
   H2O + Losartan-M4 (glucuronide derivative) -> D-glucuronate + H+ + Losartan-E3174/ losartan-M6  (cytoplasm)
   Genes: 1170318.3.2180_56.peg

104. Losartan-N2-glucuronide / Losartan-M7 beta-glucuronidase
   H2O + Losartan-N2-glucuronide / Losartan-M7 -> D-glucuronate + H+ + Losartan  (cytoplasm)
   Genes: 1170318.3.2180_56.peg

105. Midazolam-glucuronide beta-glucuronidase
   H2O + Midazolam-Glucuronide -> D-glucuronate + H+ + Midazolam  (cytoplasm)
   Genes: 1170318.3.2180_56.peg

106. Midazolam Glucuronide beta-glucuronidase
   H2O + Midazolam Glucuronide -> D-glucuronate + Midazolam  (cytoplasm)
   Genes: 1170318.3.2180_56.peg

107. Misonidazole Glucuronide beta-glucuronidase
   H2O + Misonidazole Glucuronide -> D-glucuronate + Misonidazole  (cytoplasm)
   Genes: 1170318.3.2180_56.peg

108. Morphine 3-Glucuronide beta-glucuronidase
   H2O + Morphine 3-Glucuronide -> D-glucuronate + H+ + Morphine  (cytoplasm)
   Genes: 1170318.3.2180_56.peg

109. Morphine 6-Glucuronide beta-glucuronidase
   H2O + Morphine 6-Glucuronide -> D-glucuronate + H+ + Morphine  (cytoplasm)
   Genes: 1170318.3.2180_56.peg

110. Metronidazole Beta-D-Glucuronide beta-glucuronidase
   H2O + Metronidazole Beta-D-Glucuronide -> D-glucuronate + Metronidazole  (cytoplasm)
   Genes: 1170318.3.2180_56.peg

111. Nisoldipine (M5) Glucuronide beta-glucuronidase
   H2O + Nisoldipine (M5) Glucuronide -> D-glucuronate + H+ + Nisoldipine (M5)  (cytoplasm)
   Genes: 1170318.3.2180_56.peg

112. Norverapamil Glucuronide beta-glucuronidase
   H2O + H+ + Norverapamil Glucuronide -> D-glucuronate + Norverapamil  (cytoplasm)
   Genes: 1170318.3.2180_56.peg

113. N-Hydroxylated Phenacetin Glucuronide beta-glucuronidase
   N-Hydroxylated Phenacetin Glucuronide + H2O -> N-Hydroxylated Phenacetin + D-glucuronate  (cytoplasm)
   Genes: 1170318.3.2180_56.peg

114. O-Desmethylepigalantamine Glucuronide beta-glucuronidase
   H2O + O-Desmethylepigalantamine Glucuronide -> D-glucuronate + O-Desmethylepigalantamine  (cytoplasm)
   Genes: 1170318.3.2180_56.peg

115. O-Desmethylgalantamine Glucuronide beta-glucuronidase
   H2O + O-Desmethylgalantamine Glucuronide -> D-glucuronate + O-Desmethylgalantamine  (cytoplasm)
   Genes: 1170318.3.2180_56.peg

116. Etravarine Monohydroxylated Glucuronide (M7) beta-glucuronidase
   H2O + Etravarine Monohydroxylated Glucuronide (M7) -> D-glucuronate + H+ + Etravarine Monohydroxylated (M1, M2, M3)  (cytoplasm)
   Genes: 1170318.3.2180_56.peg

117. Phenobarbital O-Glucuronide beta-glucuronidase
   H2O + Phenobarbital O-Glucuronide -> D-glucuronate + P-Hydroxyphenobarbital  (cytoplasm)
   Genes: 1170318.3.2180_56.peg

118. 3-(3-Hydroxyphenyl)Propionate Glucuronide beta-glucuronidase
   H2O + 3-(3-Hydroxyphenyl)Propionate Glucuronide -> D-glucuronate + p-hydroxyphenylpropionic acid  (cytoplasm)
   Genes: 1170318.3.2180_56.peg

119. Phenacetin Glucuronide beta-glucuronidase
   H2O + Phenacetin Glucuronide -> N-Hydroxylated Phenacetin + D-glucuronate  (cytoplasm)
   Genes: 1170318.3.2180_56.peg

120. Probenecid Acyl Beta-D-Glucuronide beta-glucuronidase
   H2O + Probenecid Acyl Beta-D-Glucuronide -> D-glucuronate + H+ + Probenecid  (cytoplasm)
   Genes: 1170318.3.2180_56.peg

121. Prontosil Glucuronide beta-glucuronidase
   H2O + Prontosil Glucuronide -> D-glucuronate + Prontosil  (cytoplasm)
   Genes: 1170318.3.2180_56.peg

122. Propranolol Glucuronide beta-glucuronidase
   H2O + Propranolol Glucuronide -> D-glucuronate + Propranolol  (cytoplasm)
   Genes: 1170318.3.2180_56.peg

123. Paroxetine Mii Glucuronide beta-glucuronidase
   H2O + Paroxetine Mii Glucuronide -> D-glucuronate + H+ + Paroxetine Mii  (cytoplasm)
   Genes: 1170318.3.2180_56.peg

124. Paroxetine Mi Glucuronide beta-glucuronidase
   H2O + Paroxetine Mi Glucuronide -> D-glucuronate + H+ + Paroxetine Mi  (cytoplasm)
   Genes: 1170318.3.2180_56.peg

125. pitavastatin-glucuronide beta-glucuronidase
   2 H2O + pitavastatin-glucuronide -> 2 D-glucuronate + 2 H+ + pitavastatin  (cytoplasm)
   Genes: 1170318.3.2180_56.peg

126. pravastatin glucuronide beta-glucuronidase
   H2O + pravastatin glucuronide -> D-glucuronate + pravastatin  (cytoplasm)
   Genes: 1170318.3.2180_56.peg

127. Lactam N-Glucuronide Of R406 beta-glucuronidase
   H2O + Lactam N-Glucuronide Of R406 -> D-glucuronate + H+ + R406  (cytoplasm)
   Genes: 1170318.3.2180_56.peg

128. Glucuronide R529 beta-glucuronidase
   H2O + Glucuronide R529 -> D-glucuronate + H+ + R529  (cytoplasm)
   Genes: 1170318.3.2180_56.peg

129. Regorafenib-glucuronide beta-glucuronidase
   H2O + regorafenib-N-β-glucuronide -> D-glucuronate + H+ + Regorafenib  (cytoplasm)
   Genes: 1170318.3.2180_56.peg

130. Repaglinide Acyl-Beta-D-Glucuronide beta-glucuronidase
   H2O + Repaglinide Acyl-Beta-D-Glucuronide -> D-glucuronate + H+ + Repaglinide  (cytoplasm)
   Genes: 1170318.3.2180_56.peg

131. SKF 104557 Carbamyl Glucuronide beta-glucuronidase
   H2O + SKF 104557 Carbamyl Glucuronide -> CO2 + D-glucuronate + H+ + SKF 104557 (N-Despropyl Ropinirole)  (cytoplasm)
   Genes: 1170318.3.2180_56.peg

132. SKF 96990 Glucuronide beta-glucuronidase
   H2O + SKF 96990 Glucuronide -> D-glucuronate + SKF 96990  (cytoplasm)
   Genes: 1170318.3.2180_56.peg

133. SKF 89124 Glucuronide beta-glucuronidase
   H2O + SKF 89124 Glucuronide -> D-glucuronate + Hydroxy Ropinirole  (cytoplasm)
   Genes: 1170318.3.2180_56.peg

134. rosuvastatin-glucuronide beta-glucuronidase
   2 H2O + rosuvastatin-glucuronide -> 2 D-glucuronate + 2 H+ + rosuvastatin  (cytoplasm)
   Genes: 1170318.3.2180_56.peg

135. SCH 488128 beta-glucuronidase
   H2O + SCH 488128 -> Ezetimibe + D-glucuronate  (cytoplasm)
   Genes: 1170318.3.2180_56.peg

136. SCH 57871 Glucuronide beta-glucuronidase
   H2O + SCH 57871 Glucuronide -> D-glucuronate + SCH 57871  (cytoplasm)
   Genes: 1170318.3.2180_56.peg

137. Nw 1689 Acyl Glucuronide beta-glucuronidase
   H2O + Nw 1689 Acyl Glucuronide -> D-glucuronate + H+ + Nw 1689 (N-Dealkylated Safinamide)  (cytoplasm)
   Genes: 1170318.3.2180_56.peg

138. Sulfathiazole Glucuronide beta-glucuronidase
   H2O + Sulfathiazole Glucuronide -> D-glucuronate + Sulfathiazole  (cytoplasm)
   Genes: 1170318.3.2180_56.peg

139. simvastatin-acyl-glucuronide beta-glucuronidase
   H2O + simvastatin-acyl-glucuronide -> D-glucuronate + H+ + simvastatin dihydroxy acid form  (cytoplasm)
   Genes: 1170318.3.2180_56.peg

140. 2-Sulfamoylacetylphenol Glucuronide beta-glucuronidase
   H2O + 2-Sulfamoylacetylphenol Glucuronide -> D-glucuronate + H+ + 2-Sulfamoylacetylphenol  (cytoplasm)
   Genes: 1170318.3.2180_56.peg

141. SN38 glucuronide beta-glucuronidase
   H2O + SN38 glucuronide -> D-glucuronate + H+ + SN-38  (cytoplasm)
   Genes: 1170318.3.2180_56.peg

142. Sulfinpyrazone Glucuronide beta-glucuronidase
   H2O + Sulfinpyrazone Glucuronide -> D-glucuronate + Sulfinpyrazone  (cytoplasm)
   Genes: 1170318.3.2180_56.peg

143. Sulfinpyrazone Sulfone Glucuronide beta-glucuronidase
   H2O + Sulfinpyrazone Sulfone Glucuronide -> D-glucuronate + Sulfinpyrazone Sulfone  (cytoplasm)
   Genes: 1170318.3.2180_56.peg

144. Sitagliptin M3 (Ether Glucuronide Conjugate Of A Hydroxylated Derivative) beta-glucuronidase
   H2O + Sitagliptin M3 (Ether Glucuronide Conjugate Of A Hydroxylated Derivative) -> D-glucuronate + Sitagliptin  (cytoplasm)
   Genes: 1170318.3.2180_56.peg

145. Sitagliptin M4 (N-Carbomyl Glucuronide Conjugate) beta-glucuronidase
   H2O + H+ + Sitagliptin M4 (N-Carbomyl Glucuronide Conjugate) -> CO2 + D-glucuronate + Sitagliptin  (cytoplasm)
   Genes: 1170318.3.2180_56.peg

146. S-4-Hydroxywarfarin Glucuronate beta-glucuronidase
   S-4-Hydroxywarfarin Glucuronate + H2O -> S-4-Hydroxywarfarin + D-glucuronate + 2 H+  (cytoplasm)
   Genes: 1170318.3.2180_56.peg

147. S-6-Hydroxywarfarin Glucuronate beta-glucuronidase
   S-6-Hydroxywarfarin Glucuronate + H2O -> S-6-Hydroxywarfarin + D-glucuronate + 2 H+  (cytoplasm)
   Genes: 1170318.3.2180_56.peg

148. N-(2-Methyl-3-Chlorophenyl)-Anthranilic Acid beta-glucuronidase
   H2O + N-(2-Methyl-3-Chlorophenyl)-Anthranilic Acid -> D-glucuronate + H+ + Tolfenamic Acid  (cytoplasm)
   Genes: 1170318.3.2180_56.peg

149. Troglitazone Glucuronide beta-glucuronidase
   H2O + Troglitazone Glucuronide -> D-glucuronate + Troglitazone  (cytoplasm)
   Genes: 1170318.3.2180_56.peg

150. N-(2-Hydroxymethyl-3-Chlorophenyl)-Anthranilic Acid beta-glucuronidase
   H2O + N-(2-Hydroxymethyl-3-Chlorophenyl)-Anthranilic Acid -> D-glucuronate + H+ + Tolfenamic Acid 2  (cytoplasm)
   Genes: 1170318.3.2180_56.peg

151. N-(2-Hydroxymethyl-3-Chloro-4-Hydroxyphenyl)-Anthranilic Acid beta-glucuronidase
   H2O + N-(2-Hydroxymethyl-3-Chloro-4-Hydroxyphenyl)-Anthranilic Acid -> D-glucuronate + H+ + Tolfenamic Acid 2A  (cytoplasm)
   Genes: 1170318.3.2180_56.peg

152. N-(2-Formyl-3-Chlorophenyl) Anthranilic Acid beta-glucuronidase
   H2O + N-(2-Formyl-3-Chlorophenyl) Anthranilic Acid -> D-glucuronate + H+ + Tolfenamic Acid 3  (cytoplasm)
   Genes: 1170318.3.2180_56.peg

153. Tolfenamic Acid M4A beta-glucuronidase
   H2O + Tolfenamic Acid M4A -> D-glucuronate + H+ + Tolfenamic Acid 1A  (cytoplasm)
   Genes: 1170318.3.2180_56.peg

154. N-(2-Methyl-3- Chloro-4-Hydroxyphenyl)-Anthranilic Acid beta-glucuronidase
   H2O + N-(2-Methyl-3- Chloro-4-Hydroxyphenyl)-Anthranilic Acid -> D-glucuronate + H+ + Tolfenamic Acid 1A  (cytoplasm)
   Genes: 1170318.3.2180_56.peg

155. Tolfenamic Acid M5A beta-glucuronidase
   H2O + Tolfenamic Acid M5A -> D-glucuronate + Tolfenamic Acid 1B  (cytoplasm)
   Genes: 1170318.3.2180_56.peg

156. Tolfenamic Acid M5B beta-glucuronidase
   H2O + Tolfenamic Acid M5B -> D-glucuronate + N-(2-Methyl-3-Chloro-5-Hydroxyphenyl)-Anthranilic Acid  (cytoplasm)
   Genes: 1170318.3.2180_56.peg

157. N-(2-Methyl-3-Chloro-5-Hydroxyphenyl)-Anthranilic Acid beta-glucuronidase
   H2O + N-(2-Methyl-3-Chloro-5-Hydroxyphenyl)-Anthranilic Acid -> D-glucuronate + H+ + Tolfenamic Acid 1B  (cytoplasm)
   Genes: 1170318.3.2180_56.peg

158. N-(2-Carboxy-3-Chlorophenyl)-Anthranilic Acid beta-glucuronidase
   H2O + N-(2-Carboxy-3-Chlorophenyl)-Anthranilic Acid -> D-glucuronate + H+ + Tolfenamic Acid 4  (cytoplasm)
   Genes: 1170318.3.2180_56.peg

159. N-(2-Methyl-3-Chloro-4-Metoxyphenyl)-Anthranilic Acid beta-glucuronidase
   H2O + N-(2-Methyl-3-Chloro-4-Metoxyphenyl)-Anthranilic Acid -> D-glucuronate + H+ + Tolfenamic Acid 1X  (cytoplasm)
   Genes: 1170318.3.2180_56.peg

160. Telmisartan Glucuronide beta-glucuronidase
   H2O + Telmisartan Glucuronide -> D-glucuronate + H+ + Telmisartan  (cytoplasm)
   Genes: 1170318.3.2180_56.peg

161. Tolcapone N-Acetyl Amino Glucuronide beta-glucuronidase
   H2O + Tolcapone N-Acetyl Amino Glucuronide -> D-glucuronate + Tolcapone N-Acetyl Amino Metabolite  (cytoplasm)
   Genes: 1170318.3.2180_56.peg

162. Tolcapone Amine Glucuronide beta-glucuronidase
   H2O + Tolcapone Amine Glucuronide -> D-glucuronate + Tolcapone Amine Derivative  (cytoplasm)
   Genes: 1170318.3.2180_56.peg

163. Tolcapone 3-Beta-D-Glucuronide beta-glucuronidase
   H2O + Tolcapone 3-Beta-D-Glucuronide -> D-glucuronate + Tolcapone  (cytoplasm)
   Genes: 1170318.3.2180_56.peg

164. Tempol 1-O-Glucuronide And 4-O-Glucoside beta-glucuronidase
   H2O + Tempol 1-O-Glucuronide And 4-O-Glucoside -> D-glucuronate + H+ + Tempol 4-O-Glucoside  (cytoplasm)
   Genes: 1170318.3.2180_56.peg

165. Tempol 4-O-Glucuronide beta-glucuronidase
   H2O + Tempol 4-O-Glucuronide -> D-glucuronate + H+ + Tempol Hydroxylamine  (cytoplasm)
   Genes: 1170318.3.2180_56.peg

166. thiomethyl-sulphoxide-acetaminophen-glucuronide beta-glucuronidase
   H2O + thiomethyl-sulphoxide-acetaminophen-glucuronide -> D-glucuronate + thiomethyl-sulphoxide-conjugate-acetaminophen  (cytoplasm)
   Genes: 1170318.3.2180_56.peg

167. Eltrombopag M3 (Glucuronide Conjugate) beta-glucuronidase
   2 S-Adenosyl-L-homocysteine + Eltrombopag M3 (Glucuronide Conjugate) + 4 H+ + 2 NADH -> 2 S-Adenosyl-L-methionine + D-glucuronate + 2 NAD+ + Sb-611855 (Intermediate Of M3)  (cytoplasm)
   Genes: 1170318.3.2180_56.peg

168. glucuronide-conjugate of 3-methoxy-acetaminophen beta-glucuronidase
   S-Adenosyl-L-methionine + glucuronide-conjugate of 3-methoxy-acetaminophen + H2O -> 3-methoxy-acetaminophen + S-Adenosyl-L-homocysteine + D-glucuronate + H+  (cytoplasm)
   Genes: 1170318.3.2180_56.peg

Genes: 1170318.3.2180_56.peg, 1170318.3.469.peg